# Cardiolipin Biosynthesis CL(8:0/17:0/24:0/25:0) (SMP0664602)

Organism: Rattus norvegicus
Category: Metabolite Pathway / Metabolic
Propagated by homology from SMP0224092

## Description
Cardiolipin (CL) is an important component of the inner mitochondrial membrane where it constitutes about 20% of the total lipid composition. It is essential for the optimal function of numerous enzymes that are involved in mitochondrial energy metabolism (Wikipedia). Cardiolipin biosynthesis occurs mainly in the mitochondria, but there also exists an alternative synthesis route for CDP-diacylglycerol that takes place in the endoplasmic reticulum. This second route may supplement this pathway. All membrane-localized enzymes are coloured dark green in the image. First, dihydroxyacetone phosphate (or glycerone phosphate) from glycolysis is used by the cytosolic enzyme glycerol-3-phosphate dehydrogenase [NAD(+)] to synthesize sn-glycerol 3-phosphate. Second, the mitochondrial outer membrane enzyme glycerol-3-phosphate acyltransferase esterifies an acyl-group to the sn-1 position of sn-glycerol 3-phosphate to form 1-acyl-sn-glycerol 3-phosphate (lysophosphatidic acid or LPA). Third, the enzyme 1-acyl-sn-glycerol-3-phosphate acyltransferase converts LPA into phosphatidic acid (PA or 1,2-diacyl-sn-glycerol 3-phosphate) by esterifying an acyl-group to the sn-2 position of the glycerol backbone. PA is then transferred to the inner mitochondrial membrane to continue cardiolipin synthesis. Fourth, magnesium-dependent phosphatidate cytidylyltransferase catalyzes the conversion of PA into CDP-diacylglycerol. Fifth, CDP-diacylglycerol--glycerol-3-phosphate 3-phosphatidyltransferase synthesizes phosphatidylglycerophosphate (PGP). Sixth, phosphatidylglycerophosphatase and protein-tyrosine phosphatase dephosphorylates PGP to form phosphatidylglycerol (PG). Last, cardiolipin synthase catalyzes the synthesis of cardiolipin by transferring a phosphatidyl group from a second CDP-diacylglycerol to PG. It requires a divalent metal cation cofactor.

## References
PMID 15057822, PMID 22673903, PMID 15489334, PMID 15632090